alpha-Linolenic acid metabolism in Lactobacillus jensenii 1153
Subsystem of Lactobacillus jensenii 1153 (Tjmoutinho/Lactobacillus), a genome-scale metabolic model of Lactobacillus jensenii 1153. It holds 3 reactions and 1 gene.
The model file names no subsystems; reactions are grouped by the subsystem or pathway that their identifiers have in BiGG, VMH, KEGG or MetaCyc, so a group may be only a fragment of its pathway.

- NAD + 3-Hydroxy-OPC8-CoA <-> NADH + H+ + 3-Oxo-OPC8-CoA in the cytosol. rxn07680 (EC 1.1.1.211, 1.1.1.35), encoded by 440497_._10_._peg_._245.
- NAD + 3-Hydroxy-OPC4-CoA <-> NADH + H+ + 3-Oxo-OPC4-CoA in the cytosol. rxn07688 (EC 1.1.1.211, 1.1.1.35), encoded by 440497_._10_._peg_._245.
- NAD + 3-Hydroxy-OPC6-CoA <-> NADH + H+ + 3-Oxo-OPC6-CoA in the cytosol. rxn07684 (EC 1.1.1.211, 1.1.1.35), encoded by 440497_._10_._peg_._245.